Lysine metabolism in Campylobacter coli 1909
Subsystem of AGORA2 Campylobacter coli 1909, a genome-scale metabolic model of Campylobacter coli 1909, version 2.01. It holds 15 reactions and 20 genes.

1. Lysine biosynthesis AAA pathway 2/AcetylCoA to Lysine (ACCOALYS2)
   N2-Acetyl-L-aminoadipyl-delta-phosphate + Nicotinamide adenine dinucleotide phosphate - reduced => N2-Acetyl-L-aminoadipate semialdehyde + Nicotinamide adenine dinucleotide phosphate + hydrogenphosphate  (cytosol)
   Genes: FOC43_RS02545 or CCO55_RS05535

2. N2-(D-1-carboxylethyl)-L-lysine:NADP+ oxidoreductase (L-lysine-forming) (CELYSOR)
   Water + Lysopine + Nicotinamide adenine dinucleotide phosphate <=> proton + L-lysine + Nicotinamide adenine dinucleotide phosphate - reduced + Pyruvate  (cytosol)
   Genes: CCO55_RS06795 or WP_002780246.1

3. lysine decarboxylase (LYSDC), EC 4.1.1.18
   proton + L-lysine => 1,5-Diaminopentane + Carbon dioxide  (cytosol)
   Genes: CCO55_RS05075 or speA

4. N6-(L-1,3-Dicarboxypropyl)-L-lysine:NAD+ oxidoreductase (SACCD2), EC 1.5.1.7
   Water + Nicotinamide adenine dinucleotide + L-saccharopinate(1-) <=> 2-Oxoglutarate + proton + L-lysine + Nicotinamide adenine dinucleotide - reduced  (cytosol)
   Genes: WP_002778509.1

5. Acetyl-L,L-diaminopimelate aminotransferase (ACEDIPIT), EC 2.6.1.-
   2-Oxoglutarate + N6-Acetyl-LL-2,6-diaminoheptanedioate <=> N Acetyl L 2 amino 6 oxopimelate + L-glutamate  (cytosol)
   Genes: 887295.3.299.peg

6. N6-(L-1,3-Dicarboxypropyl)-L-lysine:NAD+ oxidoreductase (SACCRPOR)
   Water + Nicotinamide adenine dinucleotide + L-saccharopinate(1-) <=> L-allysine + L-glutamate + proton + Nicotinamide adenine dinucleotide - reduced  (cytosol)
   Genes: WP_002778575.1

7. succinyldiaminopimelate transaminase (SDPTA), EC 2.6.1.17
   2-Oxoglutarate + N-Succinyl-LL-2,6-diaminoheptanedioate <=> L-glutamate + N-Succinyl-2-L-amino-6-oxoheptanedioate  (cytosol)
   Genes: 887295.3.1196_8.peg

8. 4-hydroxy-tetrahydrodipicolinate synthase (4HTHDS)
   L-Aspartate 4-semialdehyde + Pyruvate <=> 4-hydroxy-tetrahydrodipicolinate + Water + proton  (cytosol)
   Genes: 887295.3.772.peg

9. 4-hydroxy-tetrahydrodipicolinate reductase (4HTHDR)
   4-hydroxy-tetrahydrodipicolinate + proton + Nicotinamide adenine dinucleotide - reduced <=> Water + Nicotinamide adenine dinucleotide + 2,3,4,5-Tetrahydrodipicolinate  (cytosol)
   Genes: 887295.3.1182.peg

10. tetrahydrodipicolinate succinylase (THDPS), EC 2.3.1.117
   Water + Succinyl-CoA + 2,3,4,5-Tetrahydrodipicolinate => Coenzyme A + N-Succinyl-2-L-amino-6-oxoheptanedioate  (cytosol)
   Genes: 887295.3.1066.peg

11. N-acetyl-L,L-diaminopimelate deacetylase (DAPDA), EC 3.5.1.47
   Water + N6-Acetyl-LL-2,6-diaminoheptanedioate <=> LL-2,6-Diaminoheptanedioate + Acetate  (cytosol)
   Genes: 887295.3.1440_17.peg

12. diaminopimelate epimerase (DAPE), EC 5.1.1.7
   LL-2,6-Diaminoheptanedioate <=> meso-2,6-Diaminoheptanedioate  (cytosol)
   Genes: CCO55_RS07255 or WP_002792038.1

13. diaminopimelate decarboxylase (DAPDC), EC 4.1.1.20
   meso-2,6-Diaminoheptanedioate + proton => Carbon dioxide + L-lysine  (cytosol)
   Genes: WP_002817335.1 or CCO55_RS07010

14. succinyl-diaminopimelate desuccinylase (SDPDS), EC 3.5.1.18
   Water + N-Succinyl-LL-2,6-diaminoheptanedioate => LL-2,6-Diaminoheptanedioate + Succinate  (cytosol)
   Genes: 887295.3.1425.peg

15. rxn01421 (r0396)
   2-oxoadipate(2-) + Nicotinamide adenine dinucleotide + Ammonium <=> 2-aminomuconate(2-) + Water + proton + Nicotinamide adenine dinucleotide - reduced  (cytosol)
   Genes: FOC43_RS00105

Genes: 887295.3.1182.peg, 887295.3.772.peg, FOC43_RS02545, CCO55_RS05535, 887295.3.299.peg, CCO55_RS06795, WP_002780246.1, 887295.3.1440_17.peg, WP_002817335.1, CCO55_RS07010, CCO55_RS07255, WP_002792038.1, CCO55_RS05075, speA, WP_002778509.1, WP_002778575.1, 887295.3.1425.peg, 887295.3.1196_8.peg, 887295.3.1066.peg, FOC43_RS00105